Organism: Bos taurus
Category: Metabolite Pathway / Metabolic
Propagated by homology from SMP0015284

Summary:
Phosphatidylethanolamines (PE) are a class of phospholipids that incorporate a phosphoric acid headgroup into a diacylglycerol backbone. They are the second most abundant phospholipid in eukaryotic cell membranes, and contrary to phosphatidylcholine, it is concentrated with phosphatidylserine in the cell membrane's inner leaflet. In the visualization, all enzymes that are dark green in colour are membrane-localized. The first pathway synthesizes phosphatidylethanolamine from ethanolamine via the Kennedy pathway. First, the cytosol-localized enzyme choline/ethanolamine kinase catalyzes the conversion of choline into phosphocholine. Second, choline-phosphate cytidylyltransferase, localized to the endoplasmic reticulum membrane, catalyzes the conversion of phosphocholine to CDP-choline. Last, choline/ethanolaminephosphotransferase catalyzes phosphatidylcholine biosynthesis from CDP-choline. It requires either magnesium or manganese ions as cofactors. Phosphatidylethanolamine is also synthesized from phosphatidylserine at the mitochondrial inner membrane by phosphatidylserine decarboxylase. Phosphatidylserine, itself, is synthesized using a base-exchange reaction with phosphatidylcholine. This reaction is catalyzed by phosphatidylserine synthase which is located in the endoplasmic reticulum membrane.

Reactions:
1. L-Serine + PC(18:1(9Z)/22:6(4Z,7Z,10Z,13Z,16Z,19Z)) => PS(18:1(9Z)/22:6(4Z,7Z,10Z,13Z,16Z,19Z)) + Choline; enzyme: Phosphatidylserine synthase 1 (PTDSS1); EC 2.7.8.-
2. Transport: PS(18:1(9Z)/22:6(4Z,7Z,10Z,13Z,16Z,19Z)) [Endoplasmic Reticulum Membrane] => PS(18:1(9Z)/22:6(4Z,7Z,10Z,13Z,16Z,19Z)) [Mitochondrial Inner Membrane]
3. PS(18:1(9Z)/22:6(4Z,7Z,10Z,13Z,16Z,19Z)) => PE(18:1(9Z)/22:6(4Z,7Z,10Z,13Z,16Z,19Z)) + Carbon dioxide; enzyme: Phosphatidylserine decarboxylase proenzyme, mitochondrial (PISD)
4. Transport: PE(18:1(9Z)/22:6(4Z,7Z,10Z,13Z,16Z,19Z)) [Endoplasmic Reticulum Membrane] => PE(18:1(9Z)/22:6(4Z,7Z,10Z,13Z,16Z,19Z)) [Mitochondrial Inner Membrane]
5. Ethanolamine + Adenosine triphosphate => Adenosine diphosphate + Hydrogen Ion + O-Phosphoethanolamine; enzyme: Choline kinase alpha (CHKA); EC 2.7.1.82
6. Cytidine triphosphate + O-Phosphoethanolamine => CDP-Ethanolamine + Pyrophosphate; enzyme: Ethanolamine-phosphate cytidylyltransferase (PCYT2); EC 2.7.7.14
7. DG(18:1(9Z)/22:6(4Z,7Z,10Z,13Z,16Z,19Z)/0:0) + CDP-Ethanolamine => Cytidine monophosphate + PE(18:1(9Z)/22:6(4Z,7Z,10Z,13Z,16Z,19Z)); enzyme: Ethanolaminephosphotransferase 1 (SELENOI)

Linked pathways:
Phosphatidylcholine Biosynthesis via PC(18:1(9Z)/22:6(4Z,7Z,10Z,13Z,16Z,19Z))

Proteins:
Phosphatidylserine decarboxylase proenzyme, mitochondrial (PISD, Q58DH2); Ethanolamine-phosphate cytidylyltransferase (PCYT2, Q5EA75); Choline kinase alpha (CHKA, F1MI39); Phosphatidylserine synthase 1 (PTDSS1, Q2KHY9); Ethanolaminephosphotransferase 1 (SELENOI, Q17QM4)

Metabolites:
Adenosine diphosphate; Adenosine triphosphate; CDP-Ethanolamine; Carbon dioxide; Choline; Cytidine monophosphate; Cytidine triphosphate; DG(18:1(9Z)/22:6(4Z,7Z,10Z,13Z,16Z,19Z)/0:0); Ethanolamine; Hydrogen Ion; L-Serine; O-Phosphoethanolamine; PC(18:1(9Z)/22:6(4Z,7Z,10Z,13Z,16Z,19Z)); PE(18:1(9Z)/22:6(4Z,7Z,10Z,13Z,16Z,19Z)); PS(18:1(9Z)/22:6(4Z,7Z,10Z,13Z,16Z,19Z)); Pyrophosphate

References:
PMID 19393038, PMID 16305752, PMID 6859873

Pathway: Phosphatidylethanolamine Biosynthesis PE(18:1(9Z)/22:6(4Z,7Z,10Z,13Z,16Z,19Z)) (SMP0082435, PW083453)